# Cardiolipin Biosynthesis CL(16:0/20:1(11Z)/22:1(13Z)/22:1(13Z)) (SMP0081220, PW082236)

Organism: Arabidopsis thaliana
Category: Metabolite Pathway / Metabolic

## Description
Cardiolipin (CL) is an important component of the inner mitochondrial membrane, and it is essential for the optimal function of numerous enzymes that are involved in mitochondrial energy metabolism (Wikipedia). Cardiolipin biosynthesis occurs mainly in the mitochondria. All membrane-localized enzymes are coloured dark green in the image. First, dihydroxyacetone phosphate (or glycerone phosphate) from glycolysis is used by the chloroplastic enzyme glycerol-3-phosphate dehydrogenase [NAD(+)] to synthesize sn-glycerol 3-phosphate. Second, the mitochondrial enzyme glycerol-3-phosphate acyltransferase esterifies an acyl-group to the sn-1 position of sn-glycerol 3-phosphate to form 1-acyl-sn-glycerol 3-phosphate (lysophosphatidic acid or LPA). Third, the enzyme 1-acyl-sn-glycerol-3-phosphate acyltransferase converts LPA into phosphatidic acid (PA or 1,2-diacyl-sn-glycerol 3-phosphate) by esterifying an acyl-group to the sn-2 position of the glycerol backbone. PA is then transferred to the inner mitochondrial membrane to continue cardiolipin synthesis. Fourth, magnesium-dependent phosphatidate cytidylyltransferase catalyzes the conversion of PA into CDP-diacylglycerol. Fifth, CDP-diacylglycerol--glycerol-3-phosphate 3-phosphatidyltransferase synthesizes phosphatidylglycerophosphate (PGP). Sixth, phosphatidylglycerophosphatase and protein-tyrosine phosphatase dephosphorylates PGP to form phosphatidylglycerol (PG). Last, cardiolipin synthase catalyzes the synthesis of cardiolipin by transferring a phosphatidyl group from a second CDP-diacylglycerol to PG. It requires a divalent metal cation cofactor.

## Proteins
Cardiolipin synthase (CMP-forming), mitochondrial (CLS, Q93YW7); Phosphatidate cytidylyltransferase 1 (CDS1, O04928); 1-acyl-sn-glycerol-3-phosphate acyltransferase 3 (LPAT3, Q9SYC8); Putative dual specificity protein phosphatase DSP8 (AT2G35680, Q9ZQP1); glycerol-3-phosphate acyltransferase 1 (GPAT1, Q9SHJ5); CDP-diacylglycerol--glycerol-3-phosphate 3-phosphatidyltransferase 1, chloroplastic (PGP1, O80952); Glycerol-3-phosphate dehydrogenase [NAD(+)] 1, chloroplastic (DHAPRD, Q9SCX9)

## Metabolites
CDP-DG(16:0/20:1(11Z)); CDP-DG(22:1(13Z)/22:1(13Z)); CL(16:0/20:1(11Z)/22:1(13Z)/22:1(13Z)); Coenzyme A; Cytidine monophosphate; Cytidine triphosphate; Dihydroxyacetone phosphate; Glycerol 3-phosphate; Gondoyl-CoA; Hydrogen Ion; LPA(16:0/0:0); NAD; NADH; PA(16:0/20:1(11Z)); PG(16:0/20:1(11Z)); PGP(16:0/20:1(11Z)); Palmityl-CoA; Phosphate; Pyrophosphate; Water

## Reactions and transport
1. NADH + Dihydroxyacetone phosphate + Hydrogen Ion => NAD + Glycerol 3-phosphate; enzyme: Glycerol-3-phosphate dehydrogenase [NAD(+)], chloroplastic (DHAPRD)
2. Palmityl-CoA + Glycerol 3-phosphate => Coenzyme A + LPA(16:0/0:0); enzyme: glycerol-3-phosphate acyltransferase 1 (GPAT1)
3. Gondoyl-CoA + LPA(16:0/0:0) => Coenzyme A + PA(16:0/20:1(11Z)); enzyme: 1-acyl-sn-glycerol-3-phosphate acyltransferase 3 (LPAT3)
4. Transport: PA(16:0/20:1(11Z)) [Mitochondrial Outer Membrane] => PA(16:0/20:1(11Z)) [Mitochondrial Inner Membrane]
5. Cytidine triphosphate + PA(16:0/20:1(11Z)) => CDP-DG(16:0/20:1(11Z)) + Pyrophosphate; enzyme: Phosphatidate cytidylyltransferase 1 (CDS1); EC 2.7.7.41
6. CDP-DG(16:0/20:1(11Z)) + Glycerol 3-phosphate => Cytidine monophosphate + PGP(16:0/20:1(11Z)); enzyme: CDP-diacylglycerol--glycerol-3-phosphate 3-phosphatidyltransferase 1, chloroplastic (PGP1); EC 2.7.8.5
7. PGP(16:0/20:1(11Z)) + Water => PG(16:0/20:1(11Z)) + Phosphate; enzyme: Putative dual specificity protein phosphatase DSP8 (AT2G35680)
8. PG(16:0/20:1(11Z)) + CDP-DG(22:1(13Z)/22:1(13Z)) => Cytidine monophosphate + CL(16:0/20:1(11Z)/22:1(13Z)/22:1(13Z)); enzyme: Cardiolipin synthase (CMP-forming), mitochondrial (CLS)

## Linked pathways
Glycolysis via Dihydroxyacetone phosphate

## References
PMID 22409430, PMID 22303259, PMID 9628582, PMID 27862469, PMID 14593172, PMID 12897259, PMID 11130712, PMID 14993207, PMID 9085581, PMID 12068104, PMID 10617197